One subsystem of Fischerella-sp-NIES-3754 (paromita98/RECONSTRUCTION-OF-GENOME-SCALE-METABOLIC-MODEL), a genome-scale metabolic model of an organism or community that the file does not name: 6 reactions and 7 genes.

reaction | equation | compartment | EC | gene rule | PMID
Ferrocytochrome-c:oxygen oxidoreductase | 4 H+ + O2 + 4 Cytochrome c2+ -> 2 H2O + 4 Cytochrome c3+ | cytosol | 1.9.3.1 | (NZ_AP017305_1_2814271_2815839 or NZ_AP017305_1_2985712_2987451 or NZ_AP017305_1_3173141_3174781) and (NZ_AP017305_1_2984551_2985630 or NZ_AP017305_1_3172032_3173006) and NZ_AP017305_1_2987616_2988104 | -
Ferredoxin:NADP+ oxidoreductase | H+ + NADP + 2 Reducedferredoxin -> NADPH + 2 Oxidizedferredoxin | cytosol | 1.18.1.2, 1.6.7.1 | NZ_AP017305_1_5217655_5216375 | -
Plastoquinol:oxidized-plastocyanin oxidoreductase | Plastoquinol-1 + 2 Oxidized plastocyanin -> 2 H+ + 2 Reduced plastocyanin + Plastoquinone-1 | cytosol | 7.1.1.6, 1.10.9.1 | - | -
Plastoquinol:oxidized-plastocyanin oxidoreductase | 2 Oxidized plastocyanin + Plastoquinol-9 -> 2 H+ + 2 Reduced plastocyanin + Plastoquinone A | cytosol | 7.1.1.6, 1.10.9.1 | - | -
plastoquinol-plastocyanin reductase | 2 H+ [cytosol] + 2 Oxidized-Plastocyanins [cytosol] + (all-E)-2,3-dimethyl-5-(3,7,11,15,19,23,27,31,35-nonamethyl-2,6,10,14,18,22,26,30,34-hexatricontanonaenyl)-1,4-benzenediol [cytosol] -> 4 H+ [extracellular space] + (all-E)-2,3-dimethyl-5-(3,7,11,15,19,23,27,31,35-nonamethyl-2,6,10,14,18,22,26,30,34-hexatricontanonaenyl)-2,5-cyclohexadiene-1-4-dione [cytosol] + 2 Plastocyanin-Reduced [cytosol] | several | 7.1.1.6, 1.10.9.1 | - | -
plastoquinol-plastocyanin reductase | 2 Oxidized-Plastocyanins + plastoquinol A -> 4 H+ + Plastoquinone A + 2 Plastocyanin-Reduced | cytosol | 7.1.1.6, 1.10.9.1 | - | -

Genes: NZ_AP017305_1_2814271_2815839, NZ_AP017305_1_2985712_2987451, NZ_AP017305_1_3173141_3174781, NZ_AP017305_1_2984551_2985630, NZ_AP017305_1_3172032_3173006, NZ_AP017305_1_2987616_2988104, NZ_AP017305_1_5217655_5216375

Subsystem: NADPH to cytochrome c oxidase via plastocyanin